One subsystem of AGORA 1.03 Clostridium perfringens ATCC 13124, a genome-scale metabolic model of Clostridium perfringens ATCC 13124: 4 reactions and 1 gene.

1. Glycochenodeoxycholate hydrolysis by bile salt hydrolase (EC 3.5.1.24)
   glycochenodeoxycholate + Water => chenodeoxycholate + Glycine + proton  (extracellular space)
   Genes: 195103.10.peg.678

2. Glycocholate hydrolysis by bile salt hydrolase (EC 3.5.1.24)
   glycocholate + Water => Cholate + Glycine + proton  (extracellular space)
   Genes: 195103.10.peg.678

3. Taurochenodeoxycholate hydrolysis by bile salt hydrolase (EC 3.5.1.24, EC 3.5.1.74)
   Water + taurochenodeoxycholate => chenodeoxycholate + proton + Taurine  (extracellular space)
   Genes: 195103.10.peg.678

4. Taurocholate hydrolysis by bile salt hydrolase (EC 3.5.1.24)
   Water + taurocholate => Cholate + proton + Taurine  (extracellular space)
   Genes: 195103.10.peg.678

Subsystem: Bile acid metabolism